Metabolic pathways - Drosophila hydei (part 4 of 9)
KEGG pathway dhe01100
Organism: Drosophila hydei (Eukaryotes > Animals > Insects > Diptera)
Projected from a reference pathway through KEGG orthologs, so not all of it need apply to this organism.

[Molting hormone biosynthesis, insects, 2,22,25-trideoxyecdysone => ecdysone => 20-hydroxyecdysone (module M01013, complete in this genome)]
Step 3: 2-Deoxyecdysone <=> Ecdysone (R08135, EC 1.14.-.-). Catalysed by ecdysteroid 2-hydroxylase: sad (111598898).
Step 4: Ecdysone <=> 20-Hydroxyecdysone. Ecdysone + Reduced acceptor + Oxygen <=> 20-Hydroxyecdysone + Acceptor + H2O (R02374, EC 1.14.99.22). Catalysed by ecdysone 20-monooxygenase: shd (111599777).

[GDP-Man biosynthesis, Man => GDP-Man (module M01015, complete in this genome)]
Step 1: D-Mannose <=> D-Mannose 6-phosphate. ATP + D-Mannose <=> ADP + D-Mannose 6-phosphate (R01326, EC 2.7.1.1). Catalysed by hexokinase: Hex-A, 111600255, 111600284, 111600285, 111600286, 111600287, 111600883, 115482804.
Step 2: D-Mannose 6-phosphate <=> D-Mannose 1-phosphate (R01818, EC 5.4.2.8). Catalysed by phosphomannomutase: Pmm2 (111595102).
Step 3: D-Mannose 1-phosphate <=> GDP-mannose. GTP + D-Mannose 1-phosphate <=> Diphosphate + GDP-mannose (R00885, EC 2.7.7.13). Catalysed by mannose-1-phosphate guanylyltransferase: Gmppa (111594338), Gmppb (111595739).

[Polyamine biosynthesis, arginine => ornithine => putrescine (module M00134, complete in this genome)]
Step 1: L-Arginine <=> L-Ornithine. L-Arginine + H2O <=> L-Ornithine + Urea (R00551, EC 3.5.3.1). Catalysed by arginase: arg (111593073).
Step 2: L-Ornithine <=> Putrescine. L-Ornithine <=> Putrescine + CO2 (R00670, EC 4.1.1.17). Catalysed by ornithine decarboxylase: 111604126.

[GABA biosynthesis, eukaryotes, putrescine => GABA (module M00135, complete in this genome)]
Step 1: Putrescine <=> N-Acetylputrescine. Reaction R01156. No gene is listed for this step.
Step 2: N-Acetylputrescine <=> N4-Acetylaminobutanal. N-Acetylputrescine + H2O + Oxygen <=> N4-Acetylaminobutanal + Ammonia + Hydrogen peroxide (R04025, EC 1.4.3.4). Catalysed by monoamine oxidase: shps (111597012).
Step 3: N4-Acetylaminobutanal <=> 4-Acetamidobutanoate. N4-Acetylaminobutanal + NAD+ + H2O <=> 4-Acetamidobutanoate + NADH + H+ (R05050, EC 1.2.1.3). Catalysed by aldehyde dehydrogenase (NAD+): 111597763, Aldh (111600362), 111605487; aldehyde dehydrogenase family 7 member A1: Aldh7A1 (111604532).
Step 4: 4-Acetamidobutanoate <=> 4-Aminobutanoate. Reaction R01987. No gene is listed for this step.

[Glutathione biosynthesis, glutamate => glutathione (module M00118, complete in this genome)]
Step 1: L-Glutamate <=> gamma-L-Glutamyl-L-cysteine. ATP + L-Glutamate + L-Cysteine <=> ADP + Orthophosphate + gamma-L-Glutamyl-L-cysteine (R00894, EC 6.3.2.2). Catalysed by glutamate---cysteine ligase catalytic subunit: Gclc (111591888); glutamate---cysteine ligase regulatory subunit: 111599464, 111602604.
Step 2: gamma-L-Glutamyl-L-cysteine <=> Glutathione. ATP + gamma-L-Glutamyl-L-cysteine + Glycine <=> ADP + Orthophosphate + Glutathione (R00497, EC 6.3.2.3). Catalysed by glutathione synthase: Gss2 (111593631).

[Sphingosine degradation (module M00100, complete in this genome)]
Step 1: Sphingosine <=> Sphingosine 1-phosphate. Sphingosine + ATP <=> Sphingosine 1-phosphate + ADP (R01926, EC 2.7.1.91). Catalysed by sphingosine kinase: Sk2 (111597587), Sk1 (111601810).
Step 2: Sphingosine 1-phosphate <=> Ethanolamine phosphate. Sphingosine 1-phosphate <=> Ethanolamine phosphate + Hexadecenal (R06516, EC 4.1.2.27). Catalysed by sphinganine-1-phosphate aldolase: Sply (111595542).

[Glycogen degradation, glycogen => glucose-6P (module M00855, complete in this genome)]
Step 1: Starch <=> D-Glucose 1-phosphate. Starch + Orthophosphate <=> Amylose + D-Glucose 1-phosphate (R02111, EC 2.4.1.1). Catalysed by glycogen phosphorylase: 111602513; glycogen debranching enzyme: 111593735.
Step 2: D-Glucose 1-phosphate <=> D-Glucose 6-phosphate (R08639, EC 5.4.2.2). Catalysed by phosphoglucomutase: 111593093, Pgm1.

[GDP-L-Fuc biosynthesis, GDP-Man => GDP-L-Fuc (module M01016, complete in this genome)]
Step 1: GDP-mannose <=> GDP-4-dehydro-6-deoxy-D-mannose. GDP-mannose <=> GDP-4-dehydro-6-deoxy-D-mannose + H2O (R00888, EC 4.2.1.47). Catalysed by GDPmannose 4,6-dehydratase: Gmd (111601862).
Step 2: GDP-4-dehydro-6-deoxy-D-mannose <=> GDP-L-fucose. GDP-L-fucose + NADP+ <=> GDP-4-dehydro-6-deoxy-D-mannose + NADPH + H+ (R05692, EC 1.1.1.271). Catalysed by GDP-L-fucose synthase: Gmer (111604137).

[GPI-anchor biosynthesis, core oligosaccharide (module M00065, partly present)]
Step 1: 1-Phosphatidyl-D-myo-inositol <=> (GlcNAc)1 (Ino-P)1. UDP-N-acetyl-D-glucosamine + 1-Phosphatidyl-D-myo-inositol <=> UDP + G00143 (R05916, EC 2.4.1.198). Catalysed by phosphatidylinositol N-acetylglucosaminyltransferase subunit A: PIG-A (111593392); phosphatidylinositol N-acetylglucosaminyltransferase subunit H: PIG-H (111594615); phosphatidylinositol N-acetylglucosaminyltransferase subunit C: PIG-C (111603706); phosphatidylinositol N-acetylglucosaminyltransferase subunit Q: PIG-Q (111594051); phosphatidylinositol N-acetylglucosaminyltransferase subunit P: PIG-P (111595158); dolichol phosphate-mannose biosynthesis regulatory protein: Dpm2 (111595303).
Step 2: (GlcNAc)1 (Ino-P)1 <=> (GlcN)1 (Ino-P)1. G00143 + H2O <=> G00144 + Acetate (R05917, EC 3.5.1.89). Catalysed by N-acetylglucosaminylphosphatidylinositol deacetylase: PIG-L (111602076).
Step 3: (GlcN)1 (Ino-P)1 <=> (GlcN)1 (Ino(acyl)-P)1. G00144 + Palmitoyl-CoA <=> G00145 + CoA (R05918, EC 2.3.-.-). Catalysed by glucosaminylphosphatidylinositol acyltransferase: PIG-Wb (111596972), PIG-Wa (111599379), 115483414.
Step 4: (GlcN)1 (Ino(acyl)-P)1 <=> (GlcN)1 (Ino(acyl)-P)1 (Man)1. Dolichyl phosphate D-mannose + G00145 <=> Dolichyl phosphate + G00146 (R05919, EC 2.4.1.-). Catalysed by GPI mannosyltransferase 1 subunit M: PIG-M (111599704); GPI mannosyltransferase 1 subunit X: PIG-X (111599888).
Step 5: (GlcN)1 (Ino(acyl)-P)1 (Man)1 <=> (GlcN)1 (Ino(acyl)-P)1 (Man)2. G00146 + Dolichyl phosphate D-mannose <=> G13128 + Dolichyl phosphate (R12350, EC 2.4.1.-). Catalysed by GPI mannosyltransferase 2: PIG-V (111592134).
Step 6: (GlcN)1 (Ino(acyl)-P)1 (Man)2 <=> (GlcN)1 (Ino(acyl)-P)1 (Man)2 (EtN)1 (P)1. G13128 + Phosphatidylethanolamine <=> G00148 + 1,2-Diacyl-sn-glycerol (R12351, EC 2.7.-.-). Catalysed by GPI ethanolamine phosphate transferase 1: 111596448, PIG-N (111599436).
Step 7: (GlcN)1 (Ino(acyl)-P)1 (Man)2 (EtN)1 (P)1 <=> (GlcN)1 (Ino(acyl)-P)1 (Man)3 (EtN)1 (P)1. Dolichyl phosphate D-mannose + G00148 <=> Dolichyl phosphate + G00149 (R05922, EC 2.4.1.-). Catalysed by GPI mannosyltransferase 3: PIG-B (111601569).
Step 8: (GlcN)1 (Ino(acyl)-P)1 (Man)3 (EtN)1 (P)1 <=> (GlcN)1 (Ino(acyl)-P)1 (Man)3 (EtN)2 (P)2. Phosphatidylethanolamine + G00149 <=> 1,2-Diacyl-sn-glycerol + G13044 (R08107, EC 2.7.-.-). Catalysed by GPI ethanolamine phosphate transferase 2/3 subunit F: PIG-F (111605068); GPI ethanolamine phosphate transferase 3 subunit O: PIG-O (111602379).
Step 9: (GlcN)1 (Ino(acyl)-P)1 (Man)3 (EtN)2 (P)2 <=> (GlcN)1 (Ino(acyl)-P)1 (Man)3 (EtN)3 (P)3. Phosphatidylethanolamine + G13044 <=> 1,2-Diacyl-sn-glycerol + G13152 (R12702, EC 2.7.-.-). Catalysed by GPI ethanolamine phosphate transferase 2/3 subunit F: PIG-F; ethanolamine phosphate transferase 2 subunit G: PIG-G (111595613).

[Photorespiration (module M00532, partly present)]
Step 1: D-Ribulose 1,5-bisphosphate <=> 2-Phosphoglycolate + 3-Phospho-D-glycerate. Reaction R03140. No gene is listed for this step.
Step 2: 2-Phosphoglycolate <=> Glycolate. 2-Phosphoglycolate + H2O <=> Glycolate + Orthophosphate (R01334, EC 3.1.3.18). Catalysed by phosphoglycolate phosphatase: 111597526, 111597542, 111603313, 111603314.
Step 3: Glycolate + Oxygen <=> Glyoxylate + Hydrogen peroxide (R00475, EC 1.1.3.15). Catalysed by (S)-2-hydroxy-acid oxidase: Hao (111596984), 111600028, 115483369.
Step 4: Hydrogen peroxide => Oxygen. 2 Hydrogen peroxide <=> Oxygen + 2 H2O (R00009, EC 1.11.1.6). Catalysed by catalase: 111592340, 111600350, 115483408.
Step 5: From the product of step 3: Glyoxylate + L-Glutamate <=> 2-Oxoglutarate + Glycine. Glycine + 2-Oxoglutarate <=> Glyoxylate + L-Glutamate (R00372, EC 2.6.1.44). Catalysed by alanine-glyoxylate transaminase / (R)-3-amino-2-methylpropionate-pyruvate transaminase: 111595344; alanine-glyoxylate transaminase / serine-glyoxylate transaminase / serine-pyruvate transaminase: Agxt (111596470).
  Alternative to step 5: Glyoxylate <=> Glycine. L-Alanine + Glyoxylate <=> Pyruvate + Glycine (R00369, EC 2.6.1.44). Catalysed by alanine-glyoxylate transaminase / (R)-3-amino-2-methylpropionate-pyruvate transaminase: 111595344; alanine-glyoxylate transaminase / serine-glyoxylate transaminase / serine-pyruvate transaminase: Agxt.
Step 6: Glycine <=> L-Serine. Reaction R00945 (Shmt), as in step 1 of module M00141.
Step 7: L-Serine + Glyoxylate <=> Hydroxypyruvate + Glycine (R00588, EC 2.6.1.45). Catalysed by alanine-glyoxylate transaminase / serine-glyoxylate transaminase / serine-pyruvate transaminase: Agxt.
Step 8: Hydroxypyruvate <=> D-Glycerate. D-Glycerate + NAD+ <=> Hydroxypyruvate + NADH + H+ (R01388, EC 1.1.1.81). Catalysed by glyoxylate/hydroxypyruvate reductase: 111596068, 111596101, 111598593. Alternatively: D-Glycerate + NADP+ <=> Hydroxypyruvate + NADPH + H+ (R01392, EC 1.1.1.79, 1.1.1.81). Catalysed by glyoxylate/hydroxypyruvate reductase: 111596068, 111596101, 111598593.
Step 9: D-Glycerate <=> 3-Phospho-D-glycerate. Reaction R01514. No gene is listed for this step.
Step 10: From the product of step 7: Glycine <=> Ammonia. Reaction R01221 (111601752, 111603311, 111600943, ppl), as in step 4 of module M00621.

[Tetrahydrofolate biosynthesis, GTP => THF (module M00126, partly present)]
Step 1: GTP <=> Formamidopyrimidine nucleoside triphosphate. Reaction R00428 (Pu), as in step 1 of module M00842.
Step 2: Formamidopyrimidine nucleoside triphosphate <=> 2,5-Diaminopyrimidine nucleoside triphosphate. Reaction R05046 (Pu), as in step 2 of module M00842.
Step 3: 2,5-Diaminopyrimidine nucleoside triphosphate <=> 2,5-Diamino-6-(5'-triphosphoryl-3',4'-trihydroxy-2'-oxopentyl)-amino-4-oxopyrimidine. Reaction R05048 (Pu), as in step 3 of module M00842.
Step 4: 2,5-Diamino-6-(5'-triphosphoryl-3',4'-trihydroxy-2'-oxopentyl)-amino-4-oxopyrimidine <=> 7,8-Dihydroneopterin 3'-triphosphate. Reaction R04639 (Pu), as in step 4 of module M00842.
Step 5: 7,8-Dihydroneopterin 3'-triphosphate <=> Dihydroneopterin phosphate. Reaction R04638. No gene is listed for this step.
Step 6: Dihydroneopterin phosphate <=> 7,8-Dihydroneopterin. Reaction R04621. No gene is listed for this step.
  Alternative to steps 5-6: 7,8-Dihydroneopterin 3'-triphosphate <=> 7,8-Dihydroneopterin. 7,8-Dihydroneopterin 3'-triphosphate + 3 H2O <=> 7,8-Dihydroneopterin + 3 Orthophosphate (R04620, EC 3.1.3.1). Catalysed by alkaline phosphatase: Alp9 (111593087), Alp10 (111593109), 111593691, Alp13 (111594545), Alp4 (111597853), Alp12 (111598173), Alp1 (111601094), Alp11 (111601952), Alp5 (111603515), Alp7 (111603812), Alp6 (111604531), 111605229.
Step 7: 7,8-Dihydroneopterin <=> 6-(Hydroxymethyl)-7,8-dihydropterin. Reaction R03504. No gene is listed for this step.
Step 8: 6-(Hydroxymethyl)-7,8-dihydropterin <=> 6-Hydroxymethyl-7,8-dihydropterin diphosphate. Reaction R03503. No gene is listed for this step.
Step 9: From the product of step 7: 6-(Hydroxymethyl)-7,8-dihydropterin <=> Dihydropteroate. Reaction R03066. No gene is listed for this step.
Step 10: From the product of step 8: 6-Hydroxymethyl-7,8-dihydropterin diphosphate <=> Dihydropteroate. Reaction R03067. No gene is listed for this step.
Step 11: Dihydropteroate <=> Dihydrofolate. ATP + Dihydropteroate + L-Glutamate <=> ADP + Orthophosphate + Dihydrofolate (R02237, EC 6.3.2.17). Catalysed by folylpolyglutamate synthase: Fpgs1 (111592114), Fpgs2 (111602153).
Step 12: Dihydrofolate <=> Tetrahydrofolate. Tetrahydrofolate + NAD+ <=> Dihydrofolate + NADH + H+ (R00936, EC 1.5.1.3). Catalysed by dihydrofolate reductase: Dhfr (111603464). Alternatively: Tetrahydrofolate + NADP+ <=> Dihydrofolate + NADPH + H+ (R00939, EC 1.5.1.3). Catalysed by dihydrofolate reductase: Dhfr.

[Lysine degradation, lysine => saccharopine => acetoacetyl-CoA (module M00032, partly present)]
Step 1: L-Lysine <=> N6-(L-1,3-Dicarboxypropyl)-L-lysine. N6-(L-1,3-Dicarboxypropyl)-L-lysine + NADP+ + H2O <=> L-Lysine + 2-Oxoglutarate + NADPH + H+ (R00716, EC 1.5.1.8). Catalysed by alpha-aminoadipic semialdehyde synthase: LKRSDH (111592904).
Step 2: N6-(L-1,3-Dicarboxypropyl)-L-lysine <=> L-2-Aminoadipate 6-semialdehyde. N6-(L-1,3-Dicarboxypropyl)-L-lysine + NAD+ + H2O <=> L-Glutamate + L-2-Aminoadipate 6-semialdehyde + NADH + H+ (R02313, EC 1.5.1.9). Catalysed by alpha-aminoadipic semialdehyde synthase: LKRSDH.
Step 3: L-2-Aminoadipate 6-semialdehyde <=> L-2-Aminoadipate. L-2-Aminoadipate 6-semialdehyde + NAD+ + H2O <=> L-2-Aminoadipate + NADH + H+ (R03102, EC 1.2.1.31). Catalysed by aldehyde dehydrogenase family 7 member A1: Aldh7A1. Alternatively: L-2-Aminoadipate 6-semialdehyde + NADP+ + H2O <=> L-2-Aminoadipate + NADPH + H+ (R03103, EC 1.2.1.31). Catalysed by aldehyde dehydrogenase family 7 member A1: Aldh7A1.
Step 4: L-2-Aminoadipate <=> 2-Oxoadipate. Reaction R01939. No gene is listed for this step.
Step 5: 2-Oxoadipate + Enzyme N6-(lipoyl)lysine => [Dihydrolipoyllysine-residue succinyltransferase] S-glutaryldihydrolipoyllysine. 2-Oxoadipate + Enzyme N6-(lipoyl)lysine <=> [Dihydrolipoyllysine-residue succinyltransferase] S-glutaryldihydrolipoyllysine + CO2 (R01940, EC 1.2.4.-). Catalysed by 2-oxoadipate dehydrogenase E1 component: 111597832. Alternatively: 2-Oxoadipate + Thiamin diphosphate <=> 4-Carboxy-1-hydroxybutyryl-ThPP + CO2 (R13166, EC 1.2.4.-). Catalysed by 2-oxoadipate dehydrogenase E1 component: 111597832. Then: 4-Carboxy-1-hydroxybutyryl-ThPP + Enzyme N6-(lipoyl)lysine <=> [Dihydrolipoyllysine-residue succinyltransferase] S-glutaryldihydrolipoyllysine + Thiamin diphosphate (R13167, EC 1.2.4.-). Catalysed by 2-oxoadipate dehydrogenase E1 component: 111597832.
Step 6: [Dihydrolipoyllysine-residue succinyltransferase] S-glutaryldihydrolipoyllysine => Glutaryl-CoA. Glutaryl-CoA + Enzyme N6-(dihydrolipoyl)lysine <=> CoA + [Dihydrolipoyllysine-residue succinyltransferase] S-glutaryldihydrolipoyllysine (R02571, EC 2.3.1.61). Catalysed by 2-oxoglutarate dehydrogenase E2 component (dihydrolipoamide succinyltransferase): 111593603, 111593608.
  Alternative to steps 5-6: 2-Oxoadipate <=> Glutaryl-CoA. 2-Oxoadipate + CoA + NAD+ <=> Glutaryl-CoA + CO2 + NADH + H+ (R01933, EC 1.2.1.-). Catalysed by dihydrolipoyl dehydrogenase: 111603311; 2-oxoglutarate dehydrogenase E2 component (dihydrolipoamide succinyltransferase): 111593603, 111593608; 2-oxoadipate dehydrogenase E1 component: 111597832.
Step 7: New starting compound: Enzyme N6-(dihydrolipoyl)lysine <=> Enzyme N6-(lipoyl)lysine. Reaction R07618 (111603311), as in step 6 of module M00009.
Step 8: From the product of step 6: Glutaryl-CoA <=> Crotonoyl-CoA. Glutaryl-CoA + Electron-transferring flavoprotein <=> Crotonoyl-CoA + Reduced electron-transferring flavoprotein + CO2 (R02488, EC 1.3.8.6). Catalysed by glutaryl-CoA dehydrogenase: 111596313.
Step 9: Crotonoyl-CoA <=> (S)-3-Hydroxybutanoyl-CoA. Reaction R03026 (Echs1, Mtpalpha), as in step 26 of module M00087.
Step 10: (S)-3-Hydroxybutanoyl-CoA <=> Acetoacetyl-CoA. Reaction R01975. No gene is listed for this step.

[Heparan sulfate degradation (module M00078, partly present)]
Step 1: Heparan sulfate <=> (GlcA)2 (GlcN)1 (GlcNAc)1 (LIdoA)1 (S)4. Reaction R07811. No gene is listed for this step.
Step 2: (GlcA)2 (GlcN)1 (GlcNAc)1 (LIdoA)1 (S)4 <=> (GlcA)2 (GlcN)1 (GlcNAc)1 (LIdoA)1 (S)3. G13034 + H2O <=> G13035 + Sulfate (R07812, EC 3.1.6.13). Catalysed by iduronate 2-sulfatase: Ids (111601084).
Step 3: (GlcA)2 (GlcN)1 (GlcNAc)1 (LIdoA)1 (S)3 <=> (GlcA)2 (GlcN)1 (GlcNAc)1 (S)3. G13035 + H2O <=> G13036 + L-Iduronic acid (R07813, EC 3.2.1.76). Catalysed by L-iduronidase: 111602469.
Step 4: (GlcA)2 (GlcN)1 (GlcNAc)1 (S)3 <=> (GlcA)2 (GlcN)1 (GlcNAc)1 (S)2. G13036 + H2O <=> G13037 + Sulfate (R07814, EC 3.10.1.1). Catalysed by N-sulfoglucosamine sulfohydrolase: Sgsh (111604223).
Step 5: (GlcA)2 (GlcN)1 (GlcNAc)1 (S)2 <=> (GlcA)2 (GlcNAc)2 (S)2. Acetyl-CoA + G13037 <=> CoA + G13038 (R07815, EC 2.3.1.78). Catalysed by heparan-alpha-glucosaminide N-acetyltransferase: Hgsnat (111605156).
Step 6: (GlcA)2 (GlcNAc)2 (S)2 <=> (GlcA)2 (GlcNAc)1 (S)2. G13038 + H2O <=> G13039 + N-Acetyl-D-glucosamine (R07816, EC 3.2.1.50). Catalysed by alpha-N-acetylglucosaminidase: Naglu (111600313).
Step 7: (GlcA)2 (GlcNAc)1 (S)2 <=> (GlcA)2 (GlcNAc)1 (S)1. Reaction R07817. No gene is listed for this step.
Step 8: (GlcA)2 (GlcNAc)1 (S)1 <=> (GlcA)1 (GlcNAc)1 (S)1. G13040 + H2O <=> G09660 + D-Glucuronate (R07818, EC 3.2.1.31). Catalysed by beta-glucuronidase: 111594326, 111594329.
Step 9: (GlcA)1 (GlcNAc)1 (S)1 <=> (GlcA)1 (GlcNAc)1. G09660 + H2O <=> G02632 + Sulfate (R07819, EC 3.1.6.14). Catalysed by N-acetylglucosamine-6-sulfatase: 111596960.

[De novo pyrimidine biosynthesis, glutamine (+ PRPP) => UMP (module M00051, partly present)]
Step 1: L-Glutamine <=> Carbamoyl phosphate. 2 ATP + L-Glutamine + HCO3- + H2O <=> 2 ADP + Orthophosphate + L-Glutamate + Carbamoyl phosphate (R00575, EC 6.3.5.5). Catalysed by carbamoyl-phosphate synthase / aspartate carbamoyltransferase / dihydroorotase: rudimentary (111598350).
Step 2: Carbamoyl phosphate <=> N-Carbamoyl-L-aspartate. Carbamoyl phosphate + L-Aspartate <=> Orthophosphate + N-Carbamoyl-L-aspartate (R01397, EC 2.1.3.2). Catalysed by carbamoyl-phosphate synthase / aspartate carbamoyltransferase / dihydroorotase: rudimentary.
Step 3: N-Carbamoyl-L-aspartate <=> (S)-Dihydroorotate. (S)-Dihydroorotate + H2O <=> N-Carbamoyl-L-aspartate (R01993, EC 3.5.2.3). Catalysed by carbamoyl-phosphate synthase / aspartate carbamoyltransferase / dihydroorotase: rudimentary.
Step 4: (S)-Dihydroorotate <=> Orotate. (S)-Dihydroorotate + Quinone <=> Orotate + Hydroquinone (R01868, EC 1.3.5.2). Catalysed by dihydroorotate dehydrogenase: 111596545, Dhod (111604806).
Step 5: Orotate + 5-Phospho-alpha-D-ribose 1-diphosphate <=> Orotidine 5'-phosphate. Orotidine 5'-phosphate + Diphosphate <=> Orotate + 5-Phospho-alpha-D-ribose 1-diphosphate (R01870, EC 2.4.2.10). Catalysed by uridine monophosphate synthetase: r-l (111596433).
Step 6: Orotidine 5'-phosphate <=> UMP. Orotidine 5'-phosphate <=> UMP + CO2 (R00965, EC 4.1.1.23). Catalysed by uridine monophosphate synthetase: r-l.

[beta-Oxidation, peroxisome, tri/dihydroxycholestanoyl-CoA => choloyl/chenodeoxycholoyl-CoA (module M00862, partly present)]
Step 1: (25S)-3alpha,7alpha,12alpha-Trihydroxy-5beta-cholestan-26-oyl-CoA <=> (24E)-3alpha,7alpha,12alpha-Trihydroxy-5beta-cholest-24-enoyl-CoA. Reaction R08735. No gene is listed for this step.
Step 2: (24E)-3alpha,7alpha,12alpha-Trihydroxy-5beta-cholest-24-enoyl-CoA <=> (24R,25R)-3alpha,7alpha,12alpha,24-Tetrahydroxy-5beta-cholestanoyl-CoA. (24R,25R)-3alpha,7alpha,12alpha,24-Tetrahydroxy-5beta-cholestanoyl-CoA <=> (24E)-3alpha,7alpha,12alpha-Trihydroxy-5beta-cholest-24-enoyl-CoA + H2O (R04813, EC 4.2.1.107). Catalysed by (3R)-3-hydroxyacyl-CoA dehydrogenase / 3a,7a,12a-trihydroxy-5b-cholest-24-enoyl-CoA hydratase / enoyl-CoA hydratase 2: Mfe2.
Step 3: (24R,25R)-3alpha,7alpha,12alpha,24-Tetrahydroxy-5beta-cholestanoyl-CoA <=> 3alpha,7alpha,12alpha-Trihydroxy-5beta-24-oxocholestanoyl-CoA. (24R,25R)-3alpha,7alpha,12alpha,24-Tetrahydroxy-5beta-cholestanoyl-CoA + NAD+ <=> 3alpha,7alpha,12alpha-Trihydroxy-5beta-24-oxocholestanoyl-CoA + NADH + H+ (R04812, EC 1.1.1.-). Catalysed by (3R)-3-hydroxyacyl-CoA dehydrogenase / 3a,7a,12a-trihydroxy-5b-cholest-24-enoyl-CoA hydratase / enoyl-CoA hydratase 2: Mfe2.
Step 4: 3alpha,7alpha,12alpha-Trihydroxy-5beta-24-oxocholestanoyl-CoA <=> Choloyl-CoA. Propanoyl-CoA + Choloyl-CoA <=> CoA + 3alpha,7alpha,12alpha-Trihydroxy-5beta-24-oxocholestanoyl-CoA (R03719, EC 2.3.1.176). Catalysed by sterol carrier protein 2: ScpX, 111605564.
Step 5: New starting compound: (25S)-3alpha,7alpha-Dihydroxy-5beta-cholestanoyl-CoA <=> (24E)-3alpha,7alpha-Dihydroxy-5beta-cholest-24-enoyl-CoA. Reaction R08740. No gene is listed for this step.
Step 6: (24E)-3alpha,7alpha-Dihydroxy-5beta-cholest-24-enoyl-CoA <=> (24R,25R)-3alpha,7alpha,24-Trihydroxy-5beta-cholestanoyl-CoA. (24E)-3alpha,7alpha-Dihydroxy-5beta-cholest-24-enoyl-CoA + H2O <=> (24R,25R)-3alpha,7alpha,24-Trihydroxy-5beta-cholestanoyl-CoA (R04809, EC 4.2.1.107). Catalysed by (3R)-3-hydroxyacyl-CoA dehydrogenase / 3a,7a,12a-trihydroxy-5b-cholest-24-enoyl-CoA hydratase / enoyl-CoA hydratase 2: Mfe2.
Step 7: (24R,25R)-3alpha,7alpha,24-Trihydroxy-5beta-cholestanoyl-CoA <=> 3alpha,7alpha-Dihydroxy-5beta-24-oxocholestanoyl-CoA. (24R,25R)-3alpha,7alpha,24-Trihydroxy-5beta-cholestanoyl-CoA + NAD+ <=> 3alpha,7alpha-Dihydroxy-5beta-24-oxocholestanoyl-CoA + NADH + H+ (R04810, EC 1.1.1.-). Catalysed by (3R)-3-hydroxyacyl-CoA dehydrogenase / 3a,7a,12a-trihydroxy-5b-cholest-24-enoyl-CoA hydratase / enoyl-CoA hydratase 2: Mfe2.
Step 8: 3alpha,7alpha-Dihydroxy-5beta-24-oxocholestanoyl-CoA <=> Chenodeoxycholoyl-CoA. Propanoyl-CoA + Chenodeoxycholoyl-CoA <=> CoA + 3alpha,7alpha-Dihydroxy-5beta-24-oxocholestanoyl-CoA (R04811, EC 2.3.1.176). Catalysed by sterol carrier protein 2: ScpX, 111605564.

[Heme biosynthesis, bacteria, glutamyl-tRNA => coproporphyrin III => heme (module M00926, partly present)]
Step 1: L-Glutamyl-tRNA(Glu) <=> (S)-4-Amino-5-oxopentanoate. Reaction R04109. No gene is listed for this step.
Step 2: (S)-4-Amino-5-oxopentanoate <=> 5-Aminolevulinate. Reaction R02272. No gene is listed for this step.
Step 3: 5-Aminolevulinate <=> Porphobilinogen. Reaction R00036 (111598766), as in step 2 of module M00868.
Step 4: Porphobilinogen <=> Hydroxymethylbilane. Reaction R00084 (l(3)02640), as in step 3 of module M00868.
Step 5: Hydroxymethylbilane <=> Uroporphyrinogen III. Reaction R03165 (Uros1), as in step 4 of module M00868.
Step 6: Uroporphyrinogen III <=> Coproporphyrinogen III. Reaction R03197 (Urod), as in step 5 of module M00868.
Step 7: Coproporphyrinogen III <=> Coproporphyrin III. Coproporphyrinogen III + 3 Oxygen <=> Coproporphyrin III + 3 Hydrogen peroxide (R04178, EC 1.3.3.15). Catalysed by protoporphyrinogen/coproporphyrinogen III oxidase: Ppox.
Step 8: Coproporphyrin III <=> Fe-coproporphyrin III. Fe-coproporphyrin III + 2 H+ <=> Coproporphyrin III + Fe2+ (R11329, EC 4.99.1.9). Catalysed by protoporphyrin/coproporphyrin ferrochelatase: FeCH.
Step 9: Fe-coproporphyrin III <=> Heme. Reaction R11522. No gene is listed for this step.

[Purine degradation, xanthine => urea (module M00546, partly present)]
Step 1: Xanthine <=> Urate. Reaction R02103 (AOX2, ry, AOX1, 111604856), as in step 7 of module M00958. Alternatively: Reaction R02107 (AOX2, ry, AOX1, 111604856), as in step 7 of module M00958.
Step 2: Urate <=> 5-Hydroxyisourate. Urate + Oxygen + H2O <=> 5-Hydroxyisourate + Hydrogen peroxide (R02106, EC 1.7.3.3). Catalysed by urate oxidase: Uro (111594568).
Step 3: 5-Hydroxyisourate <=> 5-Hydroxy-2-oxo-4-ureido-2,5-dihydro-1H-imidazole-5-carboxylate. 5-Hydroxyisourate + H2O <=> 5-Hydroxy-2-oxo-4-ureido-2,5-dihydro-1H-imidazole-5-carboxylate (R06601, EC 3.5.2.17). Catalysed by 5-hydroxyisourate hydrolase: 111597114.
Step 4: 5-Hydroxy-2-oxo-4-ureido-2,5-dihydro-1H-imidazole-5-carboxylate <=> (S)-Allantoin. Reaction R06604. No gene is listed for this step.
Step 5: (S)-Allantoin <=> Allantoate. (S)-Allantoin + H2O <=> Allantoate (R02425, EC 3.5.2.5). Catalysed by allantoinase: 111593045.
Step 6: Allantoate <=> Urea. Reaction R02422. No gene is listed for this step.

[NAD biosynthesis, tryptophan => quinolinate => NAD (module M00912, partly present)]
Step 1: L-Tryptophan <=> L-Formylkynurenine. L-Tryptophan + Oxygen <=> L-Formylkynurenine (R00678, EC 1.13.11.11). Catalysed by tryptophan 2,3-dioxygenase: vermilion (111593447).
Step 2: L-Formylkynurenine <=> L-Kynurenine. L-Formylkynurenine + H2O <=> Formate + L-Kynurenine (R01959, EC 3.5.1.9). Catalysed by arylformamidase: 111596283.
Step 3: L-Kynurenine <=> 3-Hydroxy-L-kynurenine. L-Kynurenine + Oxygen + NADPH + H+ <=> 3-Hydroxy-L-kynurenine + NADP+ + H2O (R01960, EC 1.14.13.9). Catalysed by kynurenine 3-monooxygenase: cn (111595325).
Step 4: 3-Hydroxy-L-kynurenine <=> 3-Hydroxyanthranilate. Reaction R02668. No gene is listed for this step.
Step 5: 3-Hydroxyanthranilate <=> 2-Amino-3-carboxymuconate semialdehyde. Reaction R02665. No gene is listed for this step.
Step 6: 2-Amino-3-carboxymuconate semialdehyde <=> Quinolinate. Quinolinate + H2O <=> 2-Amino-3-carboxymuconate semialdehyde (R04293). Non-enzymatic.
Step 7: Quinolinate <=> Nicotinate D-ribonucleotide. Reaction R03348. No gene is listed for this step.
Step 8: Nicotinate D-ribonucleotide <=> Deamino-NAD+. ATP + Nicotinate D-ribonucleotide <=> Diphosphate + Deamino-NAD+ (R03005, EC 2.7.7.1, 2.7.7.18). Catalysed by nicotinamide mononucleotide adenylyltransferase: Nmnat (111596179).
Step 9: Deamino-NAD+ <=> NAD+. ATP + Deamino-NAD+ + L-Glutamine + H2O <=> AMP + Diphosphate + NAD+ + L-Glutamate (R00257, EC 6.3.5.1). Catalysed by NAD+ synthase (glutamine-hydrolysing): Nadsyn (111596966).

[Juvenile hormone biosynthesis, insects, farnesyl-PP => juvenile hormone III (module M01047, partly present)]
Step 1: trans,trans-Farnesyl diphosphate <=> (2E,6E)-Farnesol. trans,trans-Farnesyl diphosphate + 2 H2O <=> (2E,6E)-Farnesol + 2 Orthophosphate (R08144, EC 3.1.3.-). Catalysed by farnesyl diphosphate phosphatase: 111595373, 111595374, 111605320.
Step 2: (2E,6E)-Farnesol <=> 2-trans,6-trans-Farnesal. (2E,6E)-Farnesol + NADP+ <=> 2-trans,6-trans-Farnesal + NADPH + H+ (R03264, EC 1.1.1.216). Catalysed by NADP+-dependent farnesol dehydrogenase: 111596354, 111596716, 111598445, 111598450, 111600180, 111602647, 111602869, 111603126, 111604844.
Step 3: 2-trans,6-trans-Farnesal <=> Farnesoic acid. 2-trans,6-trans-Farnesal + NAD+ + H2O <=> Farnesoic acid + NADH + H+ (R08146, EC 1.2.1.3). Catalysed by aldehyde dehydrogenase (NAD+): 111597763, Aldh, 111605487.
Step 4: Farnesoic acid <=> Methyl farnesoate. Farnesoic acid + S-Adenosyl-L-methionine <=> Methyl farnesoate + S-Adenosyl-L-homocysteine (R08147, EC 2.1.1.325). Catalysed by juvenile hormone-III synthase: jhamt (111594183).
Step 5: Methyl farnesoate <=> Juvenile hormone III. Reaction R08148. No gene is listed for this step.
Step 6: From the product of step 3: Farnesoic acid <=> Juvenile hormone III acid. Reaction R10925. No gene is listed for this step.
Step 7: Juvenile hormone III acid <=> Juvenile hormone III. Juvenile hormone III acid + S-Adenosyl-L-methionine <=> Juvenile hormone III + S-Adenosyl-L-homocysteine (R08151, EC 2.1.1.325). Catalysed by juvenile hormone-III synthase: jhamt.

[Catecholamine biosynthesis, tyrosine => dopamine => noradrenaline => adrenaline (module M00042, partly present)]
Step 1: L-Tyrosine <=> 3,4-Dihydroxy-L-phenylalanine. L-Tyrosine + Oxygen <=> 3,4-Dihydroxy-L-phenylalanine + H2O (R00731, EC 1.14.18.1). Catalysed by tyrosinase: 111597672. Alternatively: Tetrahydrobiopterin + L-Tyrosine + Oxygen <=> 3,4-Dihydroxy-L-phenylalanine + Dihydrobiopterin + H2O (R01815, EC 1.14.16.2). Catalysed by tyrosine 3-monooxygenase: ple (111600489).
Step 2: 3,4-Dihydroxy-L-phenylalanine <=> Dopamine. 3,4-Dihydroxy-L-phenylalanine <=> Dopamine + CO2 (R02080, EC 4.1.1.28). Catalysed by aromatic-L-amino-acid/L-tryptophan decarboxylase: 111600378.
Step 3: Dopamine <=> L-Noradrenaline. Dopamine + 2 Ascorbate + Oxygen <=> L-Noradrenaline + 2 Monodehydroascorbate + H2O (R02535, EC 1.14.17.1). Catalysed by dopamine beta-monooxygenase: Tbh (111598821).
Step 4: L-Noradrenaline <=> L-Adrenaline. Reaction R02533. No gene is listed for this step.

[Keratan sulfate degradation (module M00079, partly present)]
Step 1: Keratan sulfate <=> (Gal)2 (GlcNAc)2 (S)3. Reaction R07805. No gene is listed for this step.
Step 2: (Gal)2 (GlcNAc)2 (S)3 <=> (Gal)2 (GlcNAc)2 (S)2. Reaction R07806. No gene is listed for this step.
Step 3: (Gal)2 (GlcNAc)2 (S)2 <=> (Gal)1 (GlcNAc)2 (S)2. G01977 + H2O <=> G13073 + D-Galactose (R07807, EC 3.2.1.23). Catalysed by beta-galactosidase: 111592028, 111602208.
Step 4: (Gal)1 (GlcNAc)2 (S)2 <=> (Gal)1 (GlcNAc)2 (S)1. G13073 + H2O <=> G13074 + Sulfate (R07808, EC 3.1.6.14). Catalysed by N-acetylglucosamine-6-sulfatase: 111596960.
Step 5: (Gal)1 (GlcNAc)2 (S)1 <=> (Gal)1 (GlcNAc)1 (S)1. G13074 + H2O <=> G01391 + N-Acetyl-D-glucosamine (R07809, EC 3.2.1.52). Catalysed by hexosaminidase: Hexo1 (111595271), Hexo2 (111603120).
  Alternative to steps 4-5: (Gal)1 (GlcNAc)2 (S)2 <=> (Gal)1 (GlcNAc)1 (S)1. G13073 + H2O <=> G01391 + N-Acetyl-D-glucosamine 6-sulfate (R07810, EC 3.2.1.52). Catalysed by hexosaminidase: Hexo1, Hexo2.

[Lipoic acid biosynthesis, plants and bacteria, octanoyl-ACP => dihydrolipoyl-E2/H (module M00881, partly present)]
Step 1: Octanoyl-[acp] <=> [Lipoyl-carrier protein E2]-N6-octanoyl-L-lysine. Octanoyl-[acp] + Lipoyl-carrier protein E2 <=> [Lipoyl-carrier protein E2]-N6-octanoyl-L-lysine + Acyl-carrier protein (R12427, EC 2.3.1.181). Catalysed by lipoyltransferase 1: Lipt1.
Step 2: [Lipoyl-carrier protein E2]-N6-octanoyl-L-lysine <=> Enzyme N6-(dihydrolipoyl)lysine. [Lipoyl-carrier protein E2]-N6-octanoyl-L-lysine + [Fe-S] cluster scaffold protein carrying a [4Fe-4S]2+ cluster + 2 S-Adenosyl-L-methionine + 2 Reduced [2Fe-2S] ferredoxin + 8 H+ <=> Enzyme N6-(dihydrolipoyl)lysine + [Fe-S] cluster scaffold protein + 2 Hydrogen sulfide + 4 Fe2+ + 2 L-Methionine + 2 5'-Deoxyadenosine + 2 Oxidized [2Fe-2S] ferredoxin (R12423, EC 2.8.1.8). Catalysed by lipoyl synthase: Las.
Step 3: From the substrate of step 1: Octanoyl-[acp] <=> [Glycine cleavage system H]-N6-octanoyl-L-lysine. Reaction R12428 (Lipt2), as in step 1 of module M00883.
Step 4: [Glycine cleavage system H]-N6-octanoyl-L-lysine <=> Dihydrolipoylprotein. Reaction R12424 (Las), as in step 2 of module M00883.

[Ornithine-ammonia cycle (module M00978, partly present)]
Step 1: Ammonia <=> L-Glutamine. ATP + L-Glutamate + Ammonia <=> ADP + Orthophosphate + L-Glutamine (R00253, EC 6.3.1.2). Catalysed by glutamine synthetase: Gs1 (111595994), Gs2 (111601829).
Step 2: L-Glutamine <=> Carbamoyl phosphate. Reaction R00575 (rudimentary), as in step 1 of module M00051.
Step 3: Carbamoyl phosphate <=> L-Citrulline. Reaction R01398. No gene is listed for this step.
Step 4: L-Citrulline <=> N-(L-Arginino)succinate. ATP + L-Citrulline + L-Aspartate <=> AMP + Diphosphate + N-(L-Arginino)succinate (R01954, EC 6.3.4.5). Catalysed by argininosuccinate synthase: Ass (111592376).
Step 5: N-(L-Arginino)succinate <=> L-Arginine. N-(L-Arginino)succinate <=> Fumarate + L-Arginine (R01086, EC 4.3.2.1). Catalysed by argininosuccinate lyase: Argl (111600383).
Step 6: L-Arginine <=> CO2 + Ammonia. Reaction R13308. No gene is listed for this step.

[Inositol phosphate metabolism, Ins(1,3,4,5)P4 => Ins(1,3,4)P3 => myo-inositol (module M00131, partly present)]
Step 1: 1D-myo-Inositol 1,3,4,5-tetrakisphosphate <=> 1D-myo-Inositol 1,3,4-trisphosphate. 1D-myo-Inositol 1,3,4,5-tetrakisphosphate + H2O <=> 1D-myo-Inositol 1,3,4-trisphosphate + Orthophosphate (R03430, EC 3.1.3.56). Catalysed by inositol polyphosphate 5-phosphatase INPP5A: 5PtaseI (111598612).
Step 2: 1D-myo-Inositol 1,3,4-trisphosphate <=> D-myo-Inositol 3,4-bisphosphate. 1D-myo-Inositol 1,3,4-trisphosphate + H2O <=> D-myo-Inositol 3,4-bisphosphate + Orthophosphate (R03427, EC 3.1.3.57). Catalysed by inositol polyphosphate 1-phosphatase: Ipp (111602750).
Step 3: D-myo-Inositol 3,4-bisphosphate <=> 1D-myo-Inositol 3-phosphate. Reaction R04372. No gene is listed for this step.
Step 4: 1D-myo-Inositol 3-phosphate <=> myo-Inositol. 1D-myo-Inositol 3-phosphate + H2O <=> myo-Inositol + Orthophosphate (R01187, EC 3.1.3.25). Catalysed by myo-inositol-1(or 4)-monophosphatase: 111594370, 111594371, 111594372, 111594374, 111598095, 111598096, 111598097, 111598098.

[Melatonin biosynthesis, animals, tryptophan => serotonin => melatonin (module M00037, partly present)]
Step 1: L-Tryptophan <=> 5-Hydroxy-L-tryptophan. Tetrahydrobiopterin + L-Tryptophan + Oxygen <=> 5-Hydroxy-L-tryptophan + Dihydrobiopterin + H2O (R01814, EC 1.14.16.4). Catalysed by tryptophan 5-monooxygenase: Trhn (111600458).
Step 2: 5-Hydroxy-L-tryptophan <=> Serotonin. 5-Hydroxy-L-tryptophan <=> Serotonin + CO2 (R02701, EC 4.1.1.28). Catalysed by aromatic-L-amino-acid/L-tryptophan decarboxylase: 111600378.
